AGORA 1.03 Methanomassiliicoccus luminyensis B10: Glycine, serine, alanine, and threonine metabolism
Organism: Methanomassiliicoccus luminyensis B10
15 reactions and 22 genes.

reaction | equation | compartment | EC | gene rule | PMID
aspartate kinase, irreversible | L-aspartate(1-) + ATP → 4-Phospho-L-aspartate + ADP | cytosol | - | (g.223963.CDS.362 or g.223963.CDS.1911) or g.223963.CDS.1951 | -
aspartate-semialdehyde dehydrogenase | L-Aspartate 4-semialdehyde + NADP+ + phosphate ⇌ 4-Phospho-L-aspartate + H+ + NADPH | cytosol | 1.2.1.11 | g.223963.CDS.291 or g.223963.CDS.291 | -
homoserine dehydrogenase (NADH) | L-homoserine + NAD+ ⇌ L-Aspartate 4-semialdehyde + H+ + NADH | cytosol | - | (g.223963.CDS.1056 or g.223963.CDS.1911) or (g.223963.CDS.1056 or g.223963.CDS.1911) | -
homoserine dehydrogenase (NADPH) | L-homoserine + NADP+ ⇌ L-Aspartate 4-semialdehyde + H+ + NADPH | cytosol | 1.1.1.3 | (g.223963.CDS.1911 or g.223963.CDS.1056) or (g.223963.CDS.1911 or g.223963.CDS.1056) | -
homoserine kinase | ATP + L-homoserine → ADP + H+ + O-phosphonato-L-homoserine(2-) | cytosol | 2.7.1.39 | g.223963.CDS.617 | -
Threonine Synthase | H2O + O-phosphonato-L-homoserine(2-) → phosphate + L-threonine | cytosol | 4.2.3.1 | g.223963.CDS.590 | -
Threonine Aldolase | L-threonine ⇌ acetaldehyde + Glycine | cytosol | - | g.223963.CDS.1891 | -
glycine-cleavage complex | Glycine + H+ + Lipoylprotein → S-Aminomethyldihydrolipoylprotein + CO2 | cytosol | 1.4.4.2 | g.223963.CDS.2510 or g.223963.CDS.2442 | -
glycine cleavage complex | S-Aminomethyldihydrolipoylprotein + 5,6,7,8-Tetrahydrofolate → Dihydrolipolprotein + 5,10-Methylenetetrahydrofolate + Ammonium | cytosol | 2.1.2.10 | (g.223963.CDS.560 and g.223963.CDS.2191) or g.223963.CDS.1342 | -
glycine-cleavage complex | Dihydrolipolprotein + NAD+ → H+ + Lipoylprotein + NADH | cytosol | 1.8.1.4 | g.223963.CDS.1418 or (unknown gene and g.223963.CDS.560) or (g.223963.CDS.2442 and g.223963.CDS.560 and g.223963.CDS.2510) or g.223963.CDS.1182 | -
Glycine Hydroxymethyltransferase, Reversible | L-serine + 5,6,7,8-Tetrahydrofolate ⇌ Glycine + H2O + 5,10-Methylenetetrahydrofolate | cytosol | 2.1.2.1 | g.223963.CDS.1215 | -
3-Phospho-D-glycerateNAD+ 2-oxidoreductase | 3-Phospho-D-glycerate + NAD+ ⇌ 3-phosphonatooxypyruvate(3-) + H+ + NADH | cytosol | - | g.223963.CDS.333 or g.223963.CDS.1976 | -
Phosphoserine Transaminase | 3-phosphonatooxypyruvate(3-) + L-glutamate(1-) → 2-Oxoglutarate + O-Phospho-L-serine | cytosol | 2.6.1.52 | g.223963.CDS.1333 | -
Phosphoserine Phosphatase (L-Serine) | H2O + O-Phospho-L-serine → phosphate + L-serine | cytosol | 3.1.3.3 | g.223963.CDS.2331 or g.223963.CDS.398 | -
L-Serine hydro-lyase (adding homocysteine) | Hydrogen sulfide + L-serine → L-cysteine + H2O | cytosol | - | g.223963.CDS.2270 | -